iCN718 strain model 470.3349: Cysteine metabolism
Organism: Acinetobacter baumannii strain 470.3349
12 reactions and 10 genes.

1. L-Cystine Lysteine-lyase (deaminating), EC 4.4.1.1, 4.4.1.8, 4.4.1.
   L Cystine C6H12N2O4S2 + H2O -> Ammonium + Pyruvate + Thiocysteine  (cytosol)
   Genes: ABAYE0405

2. D-cysteine desulfhydrase, EC 4.4.1.15
   D-Cysteine + H2O <-> Hydrogen sulfide + Ammonium + Pyruvate  (cytosol)
   Genes: ABAYE3037

3. Cysteine synthase, EC 2.5.1.47, 2.5.1.65
   O-Acetyl-L-serine + Hydrogen sulfide -> Acetate + L-Cysteine + H+  (cytosol)
   Genes: ABAYE3184 or ABAYE3696

4. ASPA1
   L-Cysteate + 2-Oxoglutarate <-> Acetate + L-Glutamate  (cytosol)
   Genes: ABAYE0951

5. Cysteine transaminase, EC 2.6.1.1, 2.6.1.3
   L-Glutamate + Mercaptopyruvate -> 2-Oxoglutarate + L-Cysteine  (cytosol)
   Genes: ABAYE0951

6. ASPA2
   3-Sulfino-L-alanine + 2-Oxoglutarate -> 3-Sulfinopyruvate + L-Glutamate  (cytosol)
   Genes: ABAYE0951

7. Cysteine Desulfhydrase, EC 4.4.1.1, 4.4.1.28, 4.4.1.8
   L-Cysteine + H2O -> Hydrogen sulfide + Ammonium + Pyruvate  (cytosol)
   Genes: ABAYE0405

8. Cysteinyl-tRNA synthetase, EC 6.1.1.15, 6.1.1.16
   ATP C10H12N5O13P3 + L-Cysteine + TRNA(Cys) -> AMP C10H12N5O7P + L-Cysteinyl-tRNA(Cys) + Diphosphate  (cytosol)
   Genes: ABAYE2493

9. Serine O-acetyltransferase, EC 2.3.1.30
   Acetyl-CoA + L-Serine <-> O-Acetyl-L-serine + Coenzyme A  (cytosol)
   Genes: ABAYE2191 or ABAYE2248

10. O-acetyl-L-serine sulfhydrylase, EC 2.5.1.47
   O-Acetyl-L-serine + Thiosulfate -> Acetate + S-Sulfo-L-cysteine  (cytosol)
   Genes: ABAYE3184 or ABAYE3696

11. Cysteine synthase  Thiosulfate, EC 2.5.1.47, 2.5.1.49, 4.2.99.8
   O-Acetyl-L-serine + Reduced thioredoxin + Thiosulfate -> Acetate + L-Cysteine + H+ + Sulfite + Oxidized thioredoxin  (cytosol)
   Genes: ABAYE3184 or ABAYE3696 or ABAYE0264

12. L-Serine hydro-lyase, EC 4.3.1.17
   L-Serine -> 2-Aminoacrylate + H2O  (cytosol)
   Genes: ABAYE2377